1,2,4-trichlorobenzene degradation in an organism or community that the file does not name
Subsystem of GCA_036503815.1 (dienerlab/2026_strain_course), a genome-scale metabolic model of an organism or community that the file does not name. It holds 4 reactions and 1 gene.

1. cis-1,2-dihydrobenzene-1,2-diol:NAD+ oxidoreductase (rxn04647_c0), EC 1.3.1.19
   NAD + 3,4,6-Trichloro-cis-1,2-dihydroxycyclohexa-3,5-diene → H+ + NADH + 3,4,6-Trichlorocatechol  (cytosol)
   Genes: AP027764_1_1269

2. cis-1,2-dihydrobenzene-1,2-diol:NAD+ oxidoreductase (rxn04672_c0), EC 1.3.1.19
   NAD + 3-Chloro-cis-1,2-dihydroxycyclohexa-3,5-diene ⇌ H+ + NADH + 3-Chlorocatechol  (cytosol)
   Genes: AP027764_1_1269

3. RXN-9854 (rxn25894_c0), EC 1.3.1.119
   NAD + (1R,2S)-3,5-dichlorocyclohexa-3,5-diene-1,2-diol → H+ + NADH + 3,5-Dichlorocatechol  (cytosol)
   Genes: AP027764_1_1269

4. RXN-9879 (rxn25907_c0), EC 1.3.1.119
   NAD + (1R,2S)-3,4-dichlorocyclohexa-3,5-diene-1,2-diol → H+ + NADH + 3,4-dichlorocatechol  (cytosol)
   Genes: AP027764_1_1269